# Cardiolipin Biosynthesis CL(a-13:0/14:0/i-15:0/i-18:0) (SMP0230786)

Organism: Homo sapiens
Category: Metabolite Pathway / Metabolic

## Summary
Cardiolipin (CL) is an important component of the inner mitochondrial membrane where it constitutes about 20% of the total lipid composition. It is essential for the optimal function of numerous enzymes that are involved in mitochondrial energy metabolism (Wikipedia). Cardiolipin biosynthesis occurs mainly in the mitochondria, but there also exists an alternative synthesis route for CDP-diacylglycerol that takes place in the endoplasmic reticulum. This second route may supplement this pathway. All membrane-localized enzymes are coloured dark green in the image. First, dihydroxyacetone phosphate (or glycerone phosphate) from glycolysis is used by the cytosolic enzyme glycerol-3-phosphate dehydrogenase [NAD(+)] to synthesize sn-glycerol 3-phosphate. Second, the mitochondrial outer membrane enzyme glycerol-3-phosphate acyltransferase esterifies an acyl-group to the sn-1 position of sn-glycerol 3-phosphate to form 1-acyl-sn-glycerol 3-phosphate (lysophosphatidic acid or LPA). Third, the enzyme 1-acyl-sn-glycerol-3-phosphate acyltransferase converts LPA into phosphatidic acid (PA or 1,2-diacyl-sn-glycerol 3-phosphate) by esterifying an acyl-group to the sn-2 position of the glycerol backbone. PA is then transferred to the inner mitochondrial membrane to continue cardiolipin synthesis. Fourth, magnesium-dependent phosphatidate cytidylyltransferase catalyzes the conversion of PA into CDP-diacylglycerol. Fifth, CDP-diacylglycerol--glycerol-3-phosphate 3-phosphatidyltransferase synthesizes phosphatidylglycerophosphate (PGP). Sixth, phosphatidylglycerophosphatase and protein-tyrosine phosphatase dephosphorylates PGP to form phosphatidylglycerol (PG). Last, cardiolipin synthase catalyzes the synthesis of cardiolipin by transferring a phosphatidyl group from a second CDP-diacylglycerol to PG. It requires a divalent metal cation cofactor.

## Reactions among these elements
1. Dihydroxyacetone phosphate + NADH => Glycerol 3-phosphate + NAD; catalysed by Glycerol-3-phosphate dehydrogenase [NAD(+)], cytoplasmic (GPD1)
2. Anteisotridecanoyl-CoA + Glycerol 3-phosphate => Coenzyme A + LysoPA(a-13:0/0:0); catalysed by Glycerol-3-phosphate acyltransferase (GPAM)

## Proteins
Glycerol-3-phosphate dehydrogenase [NAD(+)], cytoplasmic (GPD1, P21695); 1-Acyl-sn-glycerol-3-phosphate acyltransferase epsilon (AGPAT5, Q9NUQ2); Phosphatidate cytidylyltransferase 2 (CDS2, O95674); CDP-diacylglycerol--glycerol-3-phosphate 3-phosphatidyltransferase, mitochondrial (PGS1, Q32NB8); Phosphatidylglycerophosphatase and protein-tyrosine phosphatase 1 (PTPMT1, Q8WUK0); Cardiolipin synthase (CRLS1, Q9UJA2); Glycerol-3-phosphate acyltransferase

## Genes in the diagram
GPAM

## Metabolites
Anteisotridecanoyl-CoA; CDP-DG(i-15:0/i-18:0); Coenzyme A; Cytidine monophosphate; Cytidine triphosphate; Dihydroxyacetone phosphate; Glycerol 3-phosphate; Hydrogen Ion; LysoPA(a-13:0/0:0); NAD; NADH; PG(16:0/16:0); Phosphate; Pyrophosphate; Tetradecanoyl-CoA ; Water

## References
PMID 16678169, PMID 21173190, PMID 22409430, PMID 18238778, PMID 24549054, PMID 7772607, PMID 14702039, PMID 17974005